One subsystem of 1263763.3 (emmamglass/PATHGENN), a genome-scale metabolic model of Mycoplasmoides pneumoniae M1139: 7 reactions and 6 genes.
The model file names no subsystems; reactions are grouped by the subsystem or pathway that their identifiers have in BiGG, VMH, KEGG or MetaCyc, so a group may be only a fragment of its pathway.
The model names genes by KEGG entries, such as mpm:MPNA3040. These are probably homologs, not this organism's own genes.

1. ARGININE-DEIMINASE-RXN, EC 3.5.3.6
   L-Arginine + H2O => Citrulline + NH3  (cytosol)
   Genes: mpm:MPNA3040 or mpn:MPN560 or mfm:MfeM64YM_0523

2. 1-pyrroline-5-carboxylate reductase, EC 1.5.1.2
   L-Proline + NADP <=> 1-Pyrroline-5-carboxylate + NADPH + 2 H+  (cytosol)
   Genes: tphg:FUT81_06700

3. 1-pyrroline-5-carboxylate reductase, EC 1.5.1.2
   NAD + L-Proline <=> NADH + 2 H+ + 1-Pyrroline-5-carboxylate  (cytosol)
   Genes: tphg:FUT81_06700

4. HPROa, EC 1.5.1.2
   trans-4-Hydroxy-L-proline + NAD <=> 3-Hydroxy-L-1-pyrroline-5-carboxylate + NADH + 2 H+  (cytosol)
   Genes: tphg:FUT81_06700

5. L-hydroxyproline dehydrogenase (NADP), EC 1.5.1.2
   NADP + trans-4-Hydroxy-L-proline <=> NADPH + 2 H+ + 3-Hydroxy-L-1-pyrroline-5-carboxylate  (cytosol)
   Genes: tphg:FUT81_06700

6. Carbamoyl-phosphate:L-ornithine carbamoyltransferase, EC 2.1.3.3
   Ornithine + Carbamoylphosphate => Phosphate + H+ + Citrulline  (cytosol)
   Genes: mpb:C985_01020

7. 4-Guanidinobutanamide amidohydrolase, EC 3.5.1.4
   4-Guanidinobutanamide + H2O => 4-Guanidinobutanoate + NH3  (cytosol)
   Genes: lagg:B0E33_10030

Genes: mpm:MPNA3040, mpn:MPN560, mfm:MfeM64YM_0523, tphg:FUT81_06700, mpb:C985_01020, lagg:B0E33_10030

Subsystem: Arginine and proline metabolism